ROS DETOXIFICATION in an organism or community that the file does not name
Subsystem of reduced_model_S11 (LewisLabUCSD/iCHO3K), a genome-scale metabolic model of an organism or community that the file does not name. It holds 6 reactions and 3 genes.

1. hydrogen-peroxide:hydrogen-peroxide oxidoreductase EC:1.11.1.6 (CAT), EC 1.11.1.21
   2 hydrogen peroxide -> 2 h2o + o2  (cytosol)
   Genes: Cat

2. catalase (CATm), EC 1.11.1.21, 1.11.1.6
   2 hydrogen peroxide -> 2 h2o + o2  (mitochondrion)
   Genes: Cat

3. superoxide dismutase (SPODM), EC 1.15.1.1
   2 proton + 2 superoxide anion -> o2 + hydrogen peroxide  (cytosol)
   Genes: Sod1

4. superoxide dismutase (SPODMm), EC 1.15.1.1
   2 proton + 2 superoxide anion -> o2 + hydrogen peroxide  (mitochondrion)
   Genes: Sod2

5. superoxide dismutase, nuclear (SPODMn), EC 1.15.1.1
   2 proton + 2 superoxide anion -> hydrogen peroxide + o2  (nucleus)
   Genes: Sod1

6. superoxide dismutase, peroxisome (SPODMx), EC 1.15.1.1
   2 proton + 2 superoxide anion -> o2 + hydrogen peroxide  (peroxisome)
   Genes: Sod1